Iron uptake and metabolism in an organism or community that the file does not name
Subsystem of SRR9206111.asm1 (Gibbons-Lab/2021_microbiome_course_data), a genome-scale metabolic model of an organism or community that the file does not name. It holds 8 reactions and 4 genes.
The model file names no subsystems; reactions are grouped by the subsystem or pathway that their identifiers have in BiGG, VMH, KEGG or MetaCyc, so a group may be only a fragment of its pathway.

1. Carboxymycobactin secretion  to periplasm (CMCBTFtpp)
   Carboxymycobactin T (R=8 carbon, final carbon is carboxyl group) [cytosol] + H+ [periplasm] => Carboxymycobactin T (R=8 carbon, final carbon is carboxyl group) [periplasm] + H+ [cytosol]

2. Carboxymycobactin secretion  to extracellular (CMCBTFtex)
   Carboxymycobactin T (R=8 carbon, final carbon is carboxyl group) [periplasm] + H+ [periplasm] => Carboxymycobactin T (R=8 carbon, final carbon is carboxyl group) [extracellular space] + H+ [cytosol]

3. Iron transport from ferric dicitrate via ABC system  periplasm (FE3DCIT2abcpp)
   ATP [cytosol] + Fe(III)dicitrate [periplasm] + H2O [cytosol] => ADP [cytosol] + Fe(III)dicitrate [cytosol] + H+ [cytosol] + Phosphate [cytosol]
   Genes: k141_393_11 and k141_929_4

4. Ferric dicitrate chelation (FE3DCITCH)
   2 Citrate + Iron (Fe3+) <=> Fe(III)dicitrate  (cytosol)
   Genes: none (spontaneous)

5. Ferrypioverdine  Pputida specific  Ton dependent transport (FE3PYOVD2tonex)
   Ferrypyoverdine P putida KT2440 specific [extracellular space] + H+ [periplasm] => Ferrypyoverdine P putida KT2440 specific [periplasm] + H+ [cytosol]

6. Ferrypyoverdine  dissociation reduction  Pputida specific (FE3PYOVDDR2)
   2 Ferrypyoverdine P putida KT2440 specific + Reduced pyrroloquinoline-quinone <=> 2 Fe2+ + 2 H+ + Pyrroloquinoline-quinone + 2 Pyoverdine P putida specific  (periplasm)

7. Pyoverdine export system (PYOVD2tex)
   ATP [cytosol] + H2O [cytosol] + Pyoverdine P putida specific [periplasm] => ADP [cytosol] + H+ [cytosol] + Phosphate [cytosol] + Pyoverdine P putida specific [extracellular space]
   Genes: k141_351_29 and k141_571_8

8. Ferripyoverdine complex formation  P putida KT2440 specific (FE3PYOVDL2)
   Iron (Fe3+) + Pyoverdine P putida specific <=> Ferrypyoverdine P putida KT2440 specific  (extracellular space)
   Genes: none (spontaneous)